One subsystem of AGORA2 Enterococcus faecium C68, a genome-scale metabolic model of Enterococcus faecium C68, version 2.01: 3 reactions and 11 genes.

1. Aminobutyraldehyde Dehydrogenase, EC 1.2.1.-, 1.2.1.19, 1.2.1.3
   4-Aminobutanal + H2O + NAD+ => 4-Aminobutanoate + 2 H+ + NADH  (cytosol)
   Genes: E6A31_RS02070 [WP_002286873.1] or EFXG_RS03120

2. N-(D-1-carboxyethyl)-beta-alanine:NAD+ oxidoreductase(beta-alanine-forming)
   beta-Alanopine + H2O + NAD+ <=> beta-alanine + H+ + NADH + Pyruvate  (cytosol)
   Genes: WP_002288392.1 or EFXG_RS08215 or E6A31_RS08025 [WP_002296121.1] or E6A31_RS08325 [WP_002297192.1] or EFXG_RS14485 or EFXG_RS10305 or EFXG_RS05125

3. N-Acetyl-beta-alanine amidohydrolase
   H2O + N-Acetyl-beta-alanine <=> Acetate + beta-alanine  (cytosol)
   Genes: nagA [WP_002289803.1] or EFXG_RS07940

Subsystem: Beta-alanine metabolism